Sphingolipid metabolism in Homo sapiens
Subsystem of ecModel (SysBioChalmers/EnzymeConstrained_humanModels), a genome-scale metabolic model of Homo sapiens. It holds 181 reactions and 88 genes.

1. HMR_8224
   acetyl-CoA + GD3 -> 9-O-acetylated-GD3 + CoA  (cytosol)
   Genes: SLC33A1

2. HMR_8227
   acetyl-CoA + GT3 -> 9-O-acetylated-GT3 + CoA  (cytosol)
   Genes: SLC33A1

3. (arm) (arm_HMR_0735)
   ceramide pool + PC-LD pool -> pmet_HMR_0735  (Golgi apparatus)
   Genes: SGMS2 or SGMS1

4. (No1) (HMR_0735No1)
   pmet_HMR_0735 [Golgi apparatus] + 0.00017921 prot_Q8NHU3 [extracellular] -> 1,2-diacylglycerol-LD-TAG pool [Golgi apparatus] + SM pool [Golgi apparatus]
   Genes: SGMS2

5. (No2) (HMR_0735No2)
   pmet_HMR_0735 [Golgi apparatus] + 0.00017921 prot_Q86VZ5 [extracellular] -> 1,2-diacylglycerol-LD-TAG pool [Golgi apparatus] + SM pool [Golgi apparatus]
   Genes: SGMS1

6. (arm) (arm_HMR_0738)
   palmitoyl-CoA + serine -> pmet_HMR_0738  (cytosol)
   Genes: SPTLC1 or SPTLC2 or SPTLC3

7. (No1) (HMR_0738No1)
   pmet_HMR_0738 [cytosol] + 0.00024155 prot_O15269 [extracellular] -> 3-dehydrosphinganine [cytosol] + CO2 [cytosol] + CoA [cytosol]
   Genes: SPTLC1

8. (No1) (HMR_0741No1)
   3-dehydrosphinganine [cytosol] + H+ [cytosol] + NADPH [cytosol] + 0.00025961 prot_Q06136 [extracellular] -> NADP+ [cytosol] + sphinganine [cytosol]
   Genes: KDSR

9. (arm) (arm_HMR_0744)
   ATP + sphinganine -> pmet_HMR_0744  (cytosol)
   Genes: SPHK2 or DBP or SPHK1

10. (No1) (HMR_0744No1)
   pmet_HMR_0744 [cytosol] + 0.0065053 prot_Q9NRA0 [extracellular] -> ADP [cytosol] + sphinganine-1-phosphate [cytosol]
   Genes: SPHK2

11. (arm) (arm_HMR_0746)
   H2O + sphinganine-1-phosphate -> pmet_HMR_0746  (cytosol)
   Genes: PLPP1 or LPIN2 or LPIN3 or LPIN1 or PLPP3

12. (No1) (HMR_0746No1)
   pmet_HMR_0746 [cytosol] + 7.8468e-07 prot_O14494 [extracellular] -> Pi [cytosol] + sphinganine [cytosol]
   Genes: PLPP1

13. (arm) (arm_HMR_0750)
   acyl-CoA-LD-SM pool + sphinganine -> pmet_HMR_0750  (cytosol)
   Genes: CERS4 or CERS5 or CERS2 or CERS6 or CERS1

14. (No1) (HMR_0750No1)
   pmet_HMR_0750 [cytosol] + 0.0046922 prot_Q9HA82 [extracellular] -> CoA [cytosol] + dihydroceramide pool [cytosol]
   Genes: CERS4

15. (No1) (HMR_0715No1)
   dihydroceramide pool [cytosol] + H+ [cytosol] + NADPH [cytosol] + O2 [cytosol] + 9.6106e-06 prot_Q6QHC5 [extracellular] -> H2O [cytosol] + NADP+ [cytosol] + phytoceramide pool [cytosol]
   Genes: DEGS2

16. (arm) (arm_HMR_0716)
   H2O + phytoceramide pool -> pmet_HMR_0716  (cytosol)
   Genes: ACER3 or ASAH1 or ACER2 or ASAH2

17. (No1) (HMR_0716No1)
   1.6614e-07 prot_Q9NUN7 [extracellular] + pmet_HMR_0716 [cytosol] -> fatty acid-LD-SM pool [cytosol] + phytosphingosine [cytosol]
   Genes: ACER3

18. (reversible) (arm) (arm_HMR_0753_REV)
   fatty acid-LD-SM pool + sphinganine -> pmet_HMR_0753_REV  (cytosol)
   Genes: ACER3 or ASAH1 or ACER2 or ASAH2

19. (reversible) (No1) (HMR_0753_REVNo1)
   1.6614e-07 prot_Q9NUN7 [extracellular] + pmet_HMR_0753_REV [cytosol] -> dihydroceramide pool [cytosol] + H2O [cytosol]
   Genes: ACER3

20. (arm) (arm_HMR_0753)
   dihydroceramide pool + H2O -> pmet_HMR_0753  (cytosol)
   Genes: ACER3 or ASAH1 or ACER2 or ASAH2

21. (No1) (HMR_0753No1)
   1.6614e-07 prot_Q9NUN7 [extracellular] + pmet_HMR_0753 [cytosol] -> fatty acid-LD-SM pool [cytosol] + sphinganine [cytosol]
   Genes: ACER3

22. (No2) (HMR_0753No2)
   3.0466e-05 prot_Q13510 [extracellular] + pmet_HMR_0753 [cytosol] -> fatty acid-LD-SM pool [cytosol] + sphinganine [cytosol]
   Genes: ASAH1

23. (No3) (HMR_0753No3)
   3.0466e-05 prot_Q5QJU3 [extracellular] + pmet_HMR_0753 [cytosol] -> fatty acid-LD-SM pool [cytosol] + sphinganine [cytosol]
   Genes: ACER2

24. (No4) (HMR_0753No4)
   3.0466e-05 prot_Q9NR71 [extracellular] + pmet_HMR_0753 [cytosol] -> fatty acid-LD-SM pool [cytosol] + sphinganine [cytosol]
   Genes: ASAH2

25. (No1) (HMR_0754No1)
   dihydroceramide pool [cytosol] + H+ [cytosol] + NADPH [cytosol] + O2 [cytosol] + 0.00079365 prot_O15121 [extracellular] -> ceramide pool [cytosol] + 2 H2O [cytosol] + NADP+ [cytosol]
   Genes: DEGS1

26. (arm) (arm_HMR_0736)
   ceramide pool + PC-LD pool -> pmet_HMR_0736  (cytosol)
   Genes: SGMS2 or SGMS1

27. (No1) (HMR_0736No1)
   0.00017921 prot_Q8NHU3 [extracellular] + pmet_HMR_0736 [cytosol] -> 1,2-diacylglycerol-LD-TAG pool [cytosol] + SM pool [cytosol]
   Genes: SGMS2

28. HMR_8245
   H2O + SM pool -> fatty acid-LD-TG1 pool + sphingosylphosphorylcholine  (cytosol)

29. (arm) (arm_HMR_8246)
   H2O + sphingosylphosphorylcholine -> pmet_HMR_8246  (cytosol)
   Genes: SMPD2 or SMPD4 or SMPD1

30. (No1) (HMR_8246No1)
   6.193e-07 prot_O60906 [extracellular] + pmet_HMR_8246 [cytosol] -> phosphocholine [cytosol] + sphingosine [cytosol]
   Genes: SMPD2

31. (arm) (arm_HMR_0773)
   ATP + sphingosine -> pmet_HMR_0773  (cytosol)
   Genes: SPHK2 or DBP or SPHK1

32. (No1) (HMR_0773No1)
   0.0065053 prot_Q9NRA0 [extracellular] + pmet_HMR_0773 [cytosol] -> ADP [cytosol] + sphingosine-1-phosphate [cytosol]
   Genes: SPHK2

33. (arm) (arm_HMR_0775)
   H2O + sphingosine-1-phosphate -> pmet_HMR_0775  (cytosol)
   Genes: PLPP1 or LPIN2 or LPIN3 or LPIN1 or PLPP3

34. (No1) (HMR_0775No1)
   7.8468e-07 prot_O14494 [extracellular] + pmet_HMR_0775 [cytosol] -> Pi [cytosol] + sphingosine [cytosol]
   Genes: PLPP1

35. (No2) (HMR_0775No2)
   7.8468e-07 prot_Q92539 [extracellular] + pmet_HMR_0775 [cytosol] -> Pi [cytosol] + sphingosine [cytosol]
   Genes: LPIN2

36. (No3) (HMR_0775No3)
   7.8468e-07 prot_Q9BQK8 [extracellular] + pmet_HMR_0775 [cytosol] -> Pi [cytosol] + sphingosine [cytosol]
   Genes: LPIN3

37. (No4) (HMR_0775No4)
   7.8468e-07 prot_Q14693 [extracellular] + pmet_HMR_0775 [cytosol] -> Pi [cytosol] + sphingosine [cytosol]
   Genes: LPIN1

38. (No5) (HMR_0775No5)
   7.8468e-07 prot_O14495 [extracellular] + pmet_HMR_0775 [cytosol] -> Pi [cytosol] + sphingosine [cytosol]
   Genes: PLPP3

39. (No1) (HMR_0779No1)
   sphingosine-1-phosphate [cytosol] + 4.6529e-06 prot_O95470 [extracellular] -> ethanolamine-phosphate [cytosol] + hexadecenal [cytosol]
   Genes: SGPL1

40. (No1) (HMR_0748No1)
   ethanolamine-phosphate [cytosol] + hexadecanal [cytosol] + 4.6529e-06 prot_O95470 [extracellular] -> sphinganine-1-phosphate [cytosol]
   Genes: SGPL1

41. HMR_0781, EC 1.3.1.27
   H+ + hexadecenal + NADPH -> hexadecanal + NADP+  (cytosol)

42. (No2) (HMR_0773No2)
   0.0065053 prot_Q10586 [extracellular] + pmet_HMR_0773 [cytosol] -> ADP [cytosol] + sphingosine-1-phosphate [cytosol]
   Genes: DBP

43. (No3) (HMR_0773No3)
   0.0065053 prot_Q9NYA1 [extracellular] + pmet_HMR_0773 [cytosol] -> ADP [cytosol] + sphingosine-1-phosphate [cytosol]
   Genes: SPHK1

44. (No2) (HMR_8246No2)
   6.193e-07 prot_Q9NXE4 [extracellular] + pmet_HMR_8246 [cytosol] -> phosphocholine [cytosol] + sphingosine [cytosol]
   Genes: SMPD4

45. (No3) (HMR_8246No3)
   6.193e-07 prot_P17405 [extracellular] + pmet_HMR_8246 [cytosol] -> phosphocholine [cytosol] + sphingosine [cytosol]
   Genes: SMPD1

46. (arm) (arm_HMR_0795)
   H2O + SM pool -> pmet_HMR_0795  (cytosol)
   Genes: SMPD2 or SMPD4 or SMPD1

47. (No1) (HMR_0795No1)
   pmet_HMR_0795 [cytosol] + 6.193e-07 prot_O60906 [extracellular] -> ceramide pool [cytosol] + phosphocholine [cytosol]
   Genes: SMPD2

48. (arm) (arm_HMR_0758)
   ceramide pool + CoA -> pmet_HMR_0758  (cytosol)
   Genes: CERS4 or CERS5 or CERS2 or CERS6 or CERS1

49. (No1) (HMR_0758No1)
   0.0046922 prot_Q9HA82 [extracellular] + pmet_HMR_0758 [cytosol] -> acyl-CoA-LD-SM pool [cytosol] + sphingosine [cytosol]
   Genes: CERS4

50. (No2) (HMR_0758No2)
   0.0046922 prot_Q8N5B7 [extracellular] + pmet_HMR_0758 [cytosol] -> acyl-CoA-LD-SM pool [cytosol] + sphingosine [cytosol]
   Genes: CERS5

51. (No3) (HMR_0758No3)
   0.0046922 prot_Q96G23 [extracellular] + pmet_HMR_0758 [cytosol] -> acyl-CoA-LD-SM pool [cytosol] + sphingosine [cytosol]
   Genes: CERS2

52. (No4) (HMR_0758No4)
   0.0046922 prot_Q6ZMG9 [extracellular] + pmet_HMR_0758 [cytosol] -> acyl-CoA-LD-SM pool [cytosol] + sphingosine [cytosol]
   Genes: CERS6

53. (No5) (HMR_0758No5)
   0.0046922 prot_P27544 [extracellular] + pmet_HMR_0758 [cytosol] -> acyl-CoA-LD-SM pool [cytosol] + sphingosine [cytosol]
   Genes: CERS1

54. (No1) (HMR_0760No1)
   ATP [cytosol] + ceramide pool [cytosol] + 0.00029219 prot_Q8TCT0 [extracellular] -> ADP [cytosol] + ceramide-1P pool [cytosol]
   Genes: CERK

55. (arm) (arm_HMR_0767)
   ceramide-1P pool + H2O -> pmet_HMR_0767  (cytosol)
   Genes: PLPP1 or LPIN2 or PLPPR2 or LPIN3 or LPIN1 or PLPP5 or PLPP3

56. (No1) (HMR_0767No1)
   7.8468e-07 prot_O14494 [extracellular] + pmet_HMR_0767 [cytosol] -> ceramide pool [cytosol] + Pi [cytosol]
   Genes: PLPP1

57. (No1) (HMR_0761No1)
   ceramide pool [cytosol] + UDP-glucose [cytosol] + 0.10322 prot_Q16739 [extracellular] -> glucosylceramide pool [cytosol] + UDP [cytosol]
   Genes: UGCG

58. (arm) (arm_HMR_0762)
   glucosylceramide pool + H2O -> pmet_HMR_0762  (cytosol)
   Genes: GBA2 or GBA1

59. (No1) (HMR_0762No1)
   pmet_HMR_0762 [cytosol] + 7.9365e-06 prot_Q9HCG7 [extracellular] -> ceramide pool [cytosol] + glucose [cytosol]
   Genes: GBA2

60. (No2) (HMR_0762No2)
   pmet_HMR_0762 [cytosol] + 7.9365e-06 prot_P04062 [extracellular] -> ceramide pool [cytosol] + glucose [cytosol]
   Genes: GBA1

61. (No2) (HMR_0767No2)
   7.8468e-07 prot_Q92539 [extracellular] + pmet_HMR_0767 [cytosol] -> ceramide pool [cytosol] + Pi [cytosol]
   Genes: LPIN2

62. (No3) (HMR_0767No3)
   pmet_HMR_0767 [cytosol] + 7.8468e-07 prot_Q96GM1 [extracellular] -> ceramide pool [cytosol] + Pi [cytosol]
   Genes: PLPPR2

63. (No4) (HMR_0767No4)
   7.8468e-07 prot_Q9BQK8 [extracellular] + pmet_HMR_0767 [cytosol] -> ceramide pool [cytosol] + Pi [cytosol]
   Genes: LPIN3

64. (No5) (HMR_0767No5)
   7.8468e-07 prot_Q14693 [extracellular] + pmet_HMR_0767 [cytosol] -> ceramide pool [cytosol] + Pi [cytosol]
   Genes: LPIN1

65. (No6) (HMR_0767No6)
   pmet_HMR_0767 [cytosol] + 7.8468e-07 prot_Q8NEB5 [extracellular] -> ceramide pool [cytosol] + Pi [cytosol]
   Genes: PLPP5

66. (No7) (HMR_0767No7)
   7.8468e-07 prot_O14495 [extracellular] + pmet_HMR_0767 [cytosol] -> ceramide pool [cytosol] + Pi [cytosol]
   Genes: PLPP3

67. (No2) (HMR_0795No2)
   pmet_HMR_0795 [cytosol] + 6.193e-07 prot_Q9NXE4 [extracellular] -> ceramide pool [cytosol] + phosphocholine [cytosol]
   Genes: SMPD4

68. (No3) (HMR_0795No3)
   pmet_HMR_0795 [cytosol] + 6.193e-07 prot_P17405 [extracellular] -> ceramide pool [cytosol] + phosphocholine [cytosol]
   Genes: SMPD1

69. (No2) (HMR_0736No2)
   0.00017921 prot_Q86VZ5 [extracellular] + pmet_HMR_0736 [cytosol] -> 1,2-diacylglycerol-LD-TAG pool [cytosol] + SM pool [cytosol]
   Genes: SGMS1

70. (No1) (HMR_8219No1)
   dihydroceramide pool [cytosol] + NADP+ [cytosol] + 0.00079365 prot_O15121 [extracellular] -> ceramide pool [cytosol] + H+ [cytosol] + NADPH [cytosol]
   Genes: DEGS1

71. (No1) (HMR_8220No1)
   dihydroceramide pool [cytosol] + FAD [cytosol] + 0.00079365 prot_O15121 [extracellular] -> ceramide pool [cytosol] + FADH2 [cytosol]
   Genes: DEGS1

72. (reversible) (No2) (HMR_0753_REVNo2)
   3.0466e-05 prot_Q13510 [extracellular] + pmet_HMR_0753_REV [cytosol] -> dihydroceramide pool [cytosol] + H2O [cytosol]
   Genes: ASAH1

73. (reversible) (No3) (HMR_0753_REVNo3)
   3.0466e-05 prot_Q5QJU3 [extracellular] + pmet_HMR_0753_REV [cytosol] -> dihydroceramide pool [cytosol] + H2O [cytosol]
   Genes: ACER2

74. (reversible) (No4) (HMR_0753_REVNo4)
   3.0466e-05 prot_Q9NR71 [extracellular] + pmet_HMR_0753_REV [cytosol] -> dihydroceramide pool [cytosol] + H2O [cytosol]
   Genes: ASAH2

75. (No2) (HMR_0716No2)
   pmet_HMR_0716 [cytosol] + 3.0466e-05 prot_Q13510 [extracellular] -> fatty acid-LD-SM pool [cytosol] + phytosphingosine [cytosol]
   Genes: ASAH1

76. (No3) (HMR_0716No3)
   pmet_HMR_0716 [cytosol] + 3.0466e-05 prot_Q5QJU3 [extracellular] -> fatty acid-LD-SM pool [cytosol] + phytosphingosine [cytosol]
   Genes: ACER2

77. (No4) (HMR_0716No4)
   pmet_HMR_0716 [cytosol] + 3.0466e-05 prot_Q9NR71 [extracellular] -> fatty acid-LD-SM pool [cytosol] + phytosphingosine [cytosol]
   Genes: ASAH2

78. (No2) (HMR_0750No2)
   pmet_HMR_0750 [cytosol] + 0.0046922 prot_Q8N5B7 [extracellular] -> CoA [cytosol] + dihydroceramide pool [cytosol]
   Genes: CERS5

79. (No3) (HMR_0750No3)
   pmet_HMR_0750 [cytosol] + 0.0046922 prot_Q96G23 [extracellular] -> CoA [cytosol] + dihydroceramide pool [cytosol]
   Genes: CERS2

80. (No4) (HMR_0750No4)
   pmet_HMR_0750 [cytosol] + 0.0046922 prot_Q6ZMG9 [extracellular] -> CoA [cytosol] + dihydroceramide pool [cytosol]
   Genes: CERS6

81. (No5) (HMR_0750No5)
   pmet_HMR_0750 [cytosol] + 0.0046922 prot_P27544 [extracellular] -> CoA [cytosol] + dihydroceramide pool [cytosol]
   Genes: CERS1

82. (No2) (HMR_0746No2)
   pmet_HMR_0746 [cytosol] + 7.8468e-07 prot_Q92539 [extracellular] -> Pi [cytosol] + sphinganine [cytosol]
   Genes: LPIN2

83. (No3) (HMR_0746No3)
   pmet_HMR_0746 [cytosol] + 7.8468e-07 prot_Q9BQK8 [extracellular] -> Pi [cytosol] + sphinganine [cytosol]
   Genes: LPIN3

84. (No4) (HMR_0746No4)
   pmet_HMR_0746 [cytosol] + 7.8468e-07 prot_Q14693 [extracellular] -> Pi [cytosol] + sphinganine [cytosol]
   Genes: LPIN1

85. (No5) (HMR_0746No5)
   pmet_HMR_0746 [cytosol] + 7.8468e-07 prot_O14495 [extracellular] -> Pi [cytosol] + sphinganine [cytosol]
   Genes: PLPP3

86. (No2) (HMR_0744No2)
   pmet_HMR_0744 [cytosol] + 0.0065053 prot_Q10586 [extracellular] -> ADP [cytosol] + sphinganine-1-phosphate [cytosol]
   Genes: DBP

87. (No3) (HMR_0744No3)
   pmet_HMR_0744 [cytosol] + 0.0065053 prot_Q9NYA1 [extracellular] -> ADP [cytosol] + sphinganine-1-phosphate [cytosol]
   Genes: SPHK1

88. (No2) (HMR_0738No2)
   pmet_HMR_0738 [cytosol] + 0.00024155 prot_O15270 [extracellular] -> 3-dehydrosphinganine [cytosol] + CO2 [cytosol] + CoA [cytosol]
   Genes: SPTLC2

89. (No3) (HMR_0738No3)
   pmet_HMR_0738 [cytosol] + 0.00024155 prot_Q9NUV7 [extracellular] -> 3-dehydrosphinganine [cytosol] + CO2 [cytosol] + CoA [cytosol]
   Genes: SPTLC3

90. (arm) (arm_HMR_0766)
   galactose + glucosylceramide pool -> pmet_HMR_0766  (extracellular)
   Genes: GLB1L or GLB1

91. (No1) (HMR_0766No1)
   6.2704e-07 prot_Q6UWU2 + pmet_HMR_0766 -> H2O + LacCer pool  (extracellular)
   Genes: GLB1L

92. (No2) (HMR_0766No2)
   1.9069e-06 prot_P16278 + pmet_HMR_0766 -> H2O + LacCer pool  (extracellular)
   Genes: GLB1

93. (No1) (HMR_0783No1)
   H2O + sphingosine-1-phosphate + 7.8468e-07 prot_O14494 -> Pi + sphingosine  (extracellular)
   Genes: PLPP1

94. (No1) (HMR_8147No1)
   glucosylceramide pool [Golgi apparatus] + UDP-galactose [Golgi apparatus] + 0.0015694 prot_Q9Y2A9 [extracellular] -> LacCer pool [Golgi apparatus] + UDP [Golgi apparatus]
   Genes: B3GNT3

95. (No1) (HMR_8148No1)
   LacCer pool [Golgi apparatus] + UDP-galactose [Golgi apparatus] + 4444.44 prot_Q9NPC4 [extracellular] -> globotriaosylceramide [Golgi apparatus] + UDP [Golgi apparatus]
   Genes: A4GALT

96. (No1) (HMR_8149No1)
   globotriaosylceramide [Golgi apparatus] + UDP-N-acetyl-D-galactosamine [Golgi apparatus] + 0.24582 prot_O75752 [extracellular] -> globoside [Golgi apparatus] + UDP [Golgi apparatus]
   Genes: B3GALNT1

97. (No1) (HMR_8150No1)
   globoside [Golgi apparatus] + UDP-galactose [Golgi apparatus] + 5.4616e-08 prot_Q9Y2C3 [extracellular] -> galactosylgloboside [Golgi apparatus] + H+ [Golgi apparatus] + UDP [Golgi apparatus]
   Genes: B3GALT5

98. (No1) (HMR_8151No1)
   galactosylgloboside [Golgi apparatus] + UDP-N-acetylglucosamine [Golgi apparatus] + 0.0015694 prot_Q9Y2A9 [extracellular] -> glcnac-gal-globoside [Golgi apparatus] + H+ [Golgi apparatus] + UDP [Golgi apparatus]
   Genes: B3GNT3

99. (No1) (HMR_8152No1)
   glcnac-gal-globoside [Golgi apparatus] + UDP-galactose [Golgi apparatus] + 0.0015694 prot_Q9Y2A9 [extracellular] -> gal-glcnac-gal-globoside [Golgi apparatus] + UDP [Golgi apparatus]
   Genes: B3GNT3

100. (arm) (arm_HMR_8155)
   CMP-N-acetylneuraminate + galactosylgloboside -> pmet_HMR_8155  (Golgi apparatus)
   Genes: ST3GAL1 or ST3GAL4 or ST3GAL2

101. (No1) (HMR_8155No1)
   8.6806e-06 prot_Q11201 [extracellular] + pmet_HMR_8155 [Golgi apparatus] -> CMP [Golgi apparatus] + sialyl-galactosylgloboside [Golgi apparatus]
   Genes: ST3GAL1

102. (No2) (HMR_8155No2)
   0.00047081 prot_Q11206 [extracellular] + pmet_HMR_8155 [Golgi apparatus] -> CMP [Golgi apparatus] + sialyl-galactosylgloboside [Golgi apparatus]
   Genes: ST3GAL4

103. (No3) (HMR_8155No3)
   8.6806e-06 prot_Q16842 [extracellular] + pmet_HMR_8155 [Golgi apparatus] -> CMP [Golgi apparatus] + sialyl-galactosylgloboside [Golgi apparatus]
   Genes: ST3GAL2

104. (No1) (HMR_8194No1)
   globoside [Golgi apparatus] + N-acetylgalactosamine [Golgi apparatus] + 0.0015694 prot_Q9Y2A9 [extracellular] -> beta-GalNAc-globoside [Golgi apparatus] + H2O [Golgi apparatus]
   Genes: B3GNT3

105. (No1) (HMR_8198No1)
   globoside [Golgi apparatus] + UDP-N-acetyl-D-galactosamine [Golgi apparatus] + 8.0051e-05 prot_Q8N5D6 [extracellular] -> alpha-GalNAc-globoside [Golgi apparatus] + UDP [Golgi apparatus]
   Genes: GBGT1

106. (No1) (HMR_8249No1)
   globotriaosylceramide [Golgi apparatus] + UDP-galactose [Golgi apparatus] + 0.0015694 prot_Q9Y2A9 [extracellular] -> galthcrm heparan sulfate [Golgi apparatus] + UDP [Golgi apparatus]
   Genes: B3GNT3

107. (No1) (HMR_8250No1)
   galthcrm heparan sulfate [Golgi apparatus] + UDP-galactose [Golgi apparatus] + 0.0015694 prot_Q9Y2A9 [extracellular] -> galgalthcrm heparan sulfate [Golgi apparatus] + UDP [Golgi apparatus]
   Genes: B3GNT3

108. (No1) (HMR_8251No1)
   galgalthcrm heparan sulfate [Golgi apparatus] + UDP-galactose [Golgi apparatus] + 0.0015694 prot_Q9Y2A9 [extracellular] -> galgalgalthcrm heparan sulfate [Golgi apparatus] + UDP [Golgi apparatus]
   Genes: B3GNT3

109. (No1) (HMR_8165No1)
   LacCer pool [Golgi apparatus] + UDP-N-acetyl-D-galactosamine [Golgi apparatus] + 3.0418e-08 prot_Q00973 [extracellular] -> GA2 [Golgi apparatus] + UDP [Golgi apparatus]
   Genes: B4GALNT1

110. (No1) (HMR_8166No1)
   GA2 [Golgi apparatus] + UDP-galactose [Golgi apparatus] + 5.4616e-08 prot_O96024 [extracellular] -> GA1 [Golgi apparatus] + UDP [Golgi apparatus]
   Genes: B3GALT4

111. (arm) (arm_HMR_8167)
   CMP-N-acetylneuraminate + GA1 -> pmet_HMR_8167  (Golgi apparatus)
   Genes: ST3GAL1 or ST3GAL4 or ST3GAL2

112. (No1) (HMR_8167No1)
   8.6806e-06 prot_Q11201 [extracellular] + pmet_HMR_8167 [Golgi apparatus] -> CMP [Golgi apparatus] + GM1b [Golgi apparatus]
   Genes: ST3GAL1

113. (arm) (arm_HMR_8168)
   CMP-N-acetylneuraminate + GM1b -> pmet_HMR_8168  (Golgi apparatus)
   Genes: ST6GALNAC4 or ST6GALNAC6

114. (No1) (HMR_8168No1)
   pmet_HMR_8168 [Golgi apparatus] + 0.00047081 prot_Q9H4F1 [extracellular] -> CMP [Golgi apparatus] + GD1alpha [Golgi apparatus]
   Genes: ST6GALNAC4

115. (No2) (HMR_8168No2)
   pmet_HMR_8168 [Golgi apparatus] + 0.00047081 prot_Q969X2 [extracellular] -> CMP [Golgi apparatus] + GD1alpha [Golgi apparatus]
   Genes: ST6GALNAC6

116. (No2) (HMR_8167No2)
   0.00047081 prot_Q11206 [extracellular] + pmet_HMR_8167 [Golgi apparatus] -> CMP [Golgi apparatus] + GM1b [Golgi apparatus]
   Genes: ST3GAL4

117. (No3) (HMR_8167No3)
   8.6806e-06 prot_Q16842 [extracellular] + pmet_HMR_8167 [Golgi apparatus] -> CMP [Golgi apparatus] + GM1b [Golgi apparatus]
   Genes: ST3GAL2

118. (No1) (HMR_8172No1)
   CMP-N-acetylneuraminate [Golgi apparatus] + GA2 [Golgi apparatus] + 0.00047081 prot_Q9UJ37 [extracellular] -> CMP [Golgi apparatus] + GM2alpha [Golgi apparatus]
   Genes: ST6GALNAC2

119. (No1) (HMR_8173No1)
   GM2alpha [Golgi apparatus] + UDP-galactose [Golgi apparatus] + 0.0015694 prot_Q9Y2A9 [extracellular] -> GM1alpha [Golgi apparatus] + UDP [Golgi apparatus]
   Genes: B3GNT3

120. (No1) (HMR_8184No1)
   CMP-N-acetylneuraminate [Golgi apparatus] + LacCer pool [Golgi apparatus] + 0.45929 prot_Q9UNP4 [extracellular] -> CMP [Golgi apparatus] + GM3 [Golgi apparatus]
   Genes: ST3GAL5

121. (No1) (HMR_8179No1)
   CMP-N-acetylneuraminate [Golgi apparatus] + GM3 [Golgi apparatus] + 0.016033 prot_Q92185 [extracellular] -> CMP [Golgi apparatus] + GD3 [Golgi apparatus]
   Genes: ST8SIA1

122. HMR_8226
   acetyl-CoA + GD3 -> 9-O-acetylated-GD3 + CoA  (Golgi apparatus)
   Genes: SLC33A1

123. (No1) (HMR_8180No1)
   CMP-N-acetylneuraminate [Golgi apparatus] + GD3 [Golgi apparatus] + 0.00047081 prot_O15466 [extracellular] -> CMP [Golgi apparatus] + GT3 [Golgi apparatus]
   Genes: ST8SIA5

124. HMR_8228
   acetyl-CoA + GT3 -> 9-O-acetylated-GT3 + CoA  (Golgi apparatus)
   Genes: SLC33A1

125. (No1) (HMR_8192No1)
   GT3 [Golgi apparatus] + UDP-N-acetyl-D-galactosamine [Golgi apparatus] + 3.0418e-08 prot_Q00973 [extracellular] -> GT2 [Golgi apparatus] + UDP [Golgi apparatus]
   Genes: B4GALNT1

126. (No1) (HMR_8191No1)
   GD3 [Golgi apparatus] + UDP-N-acetyl-D-galactosamine [Golgi apparatus] + 3.0418e-08 prot_Q00973 [extracellular] -> GD2 [Golgi apparatus] + UDP [Golgi apparatus]
   Genes: B4GALNT1

127. (No1) (HMR_8186No1)
   GD2 [Golgi apparatus] + UDP-galactose [Golgi apparatus] + 5.4616e-08 prot_O96024 [extracellular] -> GD1b [Golgi apparatus] + UDP [Golgi apparatus]
   Genes: B3GALT4

128. (arm) (arm_HMR_8189)
   CMP-N-acetylneuraminate + GD1b -> pmet_HMR_8189  (Golgi apparatus)
   Genes: ST3GAL1 or ST3GAL4 or ST3GAL2

129. (No1) (HMR_8189No1)
   8.6806e-06 prot_Q11201 [extracellular] + pmet_HMR_8189 [Golgi apparatus] -> CMP [Golgi apparatus] + GT1b [Golgi apparatus]
   Genes: ST3GAL1

130. (No1) (HMR_8178No1)
   CMP-N-acetylneuraminate [Golgi apparatus] + GT1b [Golgi apparatus] + 0.00047081 prot_Q969X2 [extracellular] -> CMP [Golgi apparatus] + GQ1balpha [Golgi apparatus]
   Genes: ST6GALNAC6

131. (No2) (HMR_8189No2)
   0.00047081 prot_Q11206 [extracellular] + pmet_HMR_8189 [Golgi apparatus] -> CMP [Golgi apparatus] + GT1b [Golgi apparatus]
   Genes: ST3GAL4

132. (No3) (HMR_8189No3)
   8.6806e-06 prot_Q16842 [extracellular] + pmet_HMR_8189 [Golgi apparatus] -> CMP [Golgi apparatus] + GT1b [Golgi apparatus]
   Genes: ST3GAL2

133. (No1) (HMR_8190No1)
   GM3 [Golgi apparatus] + UDP-N-acetyl-D-galactosamine [Golgi apparatus] + 3.0418e-08 prot_Q00973 [extracellular] -> GM2 [Golgi apparatus] + UDP [Golgi apparatus]
   Genes: B4GALNT1

134. (No1) (HMR_8185No1)
   GM2 [Golgi apparatus] + UDP-galactose [Golgi apparatus] + 5.4616e-08 prot_O96024 [extracellular] -> GM1 [Golgi apparatus] + UDP [Golgi apparatus]
   Genes: B3GALT4

135. (arm) (arm_HMR_8188)
   CMP-N-acetylneuraminate + GM1 -> pmet_HMR_8188  (Golgi apparatus)
   Genes: ST3GAL1 or ST3GAL4 or ST3GAL2

136. (No1) (HMR_8188No1)
   8.6806e-06 prot_Q11201 [extracellular] + pmet_HMR_8188 [Golgi apparatus] -> CMP [Golgi apparatus] + GD1a [Golgi apparatus]
   Genes: ST3GAL1

137. (No1) (HMR_8175No1)
   CMP-N-acetylneuraminate [Golgi apparatus] + GD1a [Golgi apparatus] + 0.00047081 prot_Q969X2 [extracellular] -> CMP [Golgi apparatus] + GT1aalpha [Golgi apparatus]
   Genes: ST6GALNAC6

138. (No2) (HMR_8188No2)
   0.00047081 prot_Q11206 [extracellular] + pmet_HMR_8188 [Golgi apparatus] -> CMP [Golgi apparatus] + GD1a [Golgi apparatus]
   Genes: ST3GAL4

139. (No3) (HMR_8188No3)
   8.6806e-06 prot_Q16842 [extracellular] + pmet_HMR_8188 [Golgi apparatus] -> CMP [Golgi apparatus] + GD1a [Golgi apparatus]
   Genes: ST3GAL2

140. (No1) (HMR_8201No1)
   alpha-GalNAc-globoside [lysosome] + UDP [lysosome] + 1.7042e-05 prot_P17050 [extracellular] -> globoside [lysosome] + UDP-N-acetyl-D-galactosamine [lysosome]
   Genes: NAGA

141. (No1) (HMR_0786No1)
   H2O [lysosome] + LacCer pool [lysosome] + 1.9069e-06 prot_P16278 [extracellular] -> galactose [lysosome] + glucosylceramide pool [lysosome]
   Genes: GLB1

142. (No1) (HMR_8206No1)
   D-galactosyl-N-acylsphingosine [Golgi apparatus] + PAPS [Golgi apparatus] + 0.0002572 prot_Q99999 [extracellular] -> PAP [Golgi apparatus] + sulfatide galactocerebroside [Golgi apparatus]
   Genes: GAL3ST1

143. (No1) (HMR_8209No1)
   H2O [lysosome] + sulfatide galactocerebroside [lysosome] + 1.6534e-05 prot_P15289 [extracellular] -> D-galactosyl-N-acylsphingosine [lysosome] + sulfate [lysosome]
   Genes: ARSA

144. (No1) (HMR_8211No1)
   ceramide pool [lysosome] + H2O [lysosome] + 3.0466e-05 prot_Q13510 [extracellular] -> fatty acid-LD-TG1 pool [lysosome] + sphingosine [lysosome]
   Genes: ASAH1

145. (No1) (HMR_8212No1)
   digalactosylceramide [Golgi apparatus] + PAPS [Golgi apparatus] + 0.0002572 prot_Q99999 [extracellular] -> digalactosylceramidesulfate [Golgi apparatus] + PAP [Golgi apparatus]
   Genes: GAL3ST1

146. (No1) (HMR_8217No1)
   digalactosylceramide [lysosome] + H2O [lysosome] + 2.7778e-11 prot_P06280 [extracellular] -> D-galactosyl-N-acylsphingosine [lysosome] + galactose [lysosome]
   Genes: GLA

147. (No1) (HMR_8233No1)
   H2O [endoplasmic reticulum] + sphinganine-1-phosphate [endoplasmic reticulum] + 2.8607e-07 prot_Q9BX95 [extracellular] -> Pi [endoplasmic reticulum] + sphinganine [endoplasmic reticulum]
   Genes: SGPP1

148. (No1) (HMR_8235No1)
   H2O [endoplasmic reticulum] + sphingosine-1-phosphate [endoplasmic reticulum] + 2.8607e-07 prot_Q9BX95 [extracellular] -> Pi [endoplasmic reticulum] + sphingosine [endoplasmic reticulum]
   Genes: SGPP1

149. (No1) (HMR_8238No1)
   H2O [endoplasmic reticulum] + sphingosine-1-phosphate [endoplasmic reticulum] + 4.6529e-06 prot_O95470 [extracellular] -> ethanolamine-phosphate [endoplasmic reticulum] + palmitate [endoplasmic reticulum]
   Genes: SGPL1

150. (No1) (HMR_8248No1)
   ceramide pool [endoplasmic reticulum] + UDP-glucose [endoplasmic reticulum] + 0.10322 prot_Q16739 [extracellular] -> glucosylceramide pool [endoplasmic reticulum] + UDP [endoplasmic reticulum]
   Genes: UGCG

151. (arm) (arm_HMR_0765)
   glucosylceramide pool + UDP-galactose -> pmet_HMR_0765  (endoplasmic reticulum)
   Genes: GLT8D1 or B4GALT7 or PIGV or PIGB or POMGNT1 or B4GALT1 or UGGT2 or B4GALT2 or B4GALT6 or PIGZ or B4GALT4 or STT3A or UGGT1 or B4GALNT3 or PIGM or OGT or B4GALT5 or B4GALT3 or B3GALNT2 or POGLUT1 or STT3B or B3GNT2 or POFUT3 or QTGAL or B3GNT8 or B3GNT3 or B4GALNT4 or B3GLCT or POFUT4 or B3GNT9

152. (No1) (HMR_0765No1)
   pmet_HMR_0765 [endoplasmic reticulum] + 5.4616e-08 prot_Q68CQ7 [extracellular] -> LacCer pool [endoplasmic reticulum] + UDP [endoplasmic reticulum]
   Genes: GLT8D1

153. (No2) (HMR_0765No2)
   pmet_HMR_0765 [endoplasmic reticulum] + 5.4616e-08 prot_Q9UBV7 [extracellular] -> LacCer pool [endoplasmic reticulum] + UDP [endoplasmic reticulum]
   Genes: B4GALT7

154. (No3) (HMR_0765No3)
   pmet_HMR_0765 [endoplasmic reticulum] + 5.4616e-08 prot_Q9NUD9 [extracellular] -> LacCer pool [endoplasmic reticulum] + UDP [endoplasmic reticulum]
   Genes: PIGV

155. (No4) (HMR_0765No4)
   pmet_HMR_0765 [endoplasmic reticulum] + 5.4616e-08 prot_Q92521 [extracellular] -> LacCer pool [endoplasmic reticulum] + UDP [endoplasmic reticulum]
   Genes: PIGB

156. (No5) (HMR_0765No5)
   pmet_HMR_0765 [endoplasmic reticulum] + 5.4616e-08 prot_Q8WZA1 [extracellular] -> LacCer pool [endoplasmic reticulum] + UDP [endoplasmic reticulum]
   Genes: POMGNT1

157. (No6) (HMR_0765No6)
   5.4616e-08 prot_P15291 [extracellular] + pmet_HMR_0765 [endoplasmic reticulum] -> LacCer pool [endoplasmic reticulum] + UDP [endoplasmic reticulum]
   Genes: B4GALT1

158. (No7) (HMR_0765No7)
   pmet_HMR_0765 [endoplasmic reticulum] + 5.4616e-08 prot_Q9NYU1 [extracellular] -> LacCer pool [endoplasmic reticulum] + UDP [endoplasmic reticulum]
   Genes: UGGT2

159. (No8) (HMR_0765No8)
   5.4616e-08 prot_O60909 [extracellular] + pmet_HMR_0765 [endoplasmic reticulum] -> LacCer pool [endoplasmic reticulum] + UDP [endoplasmic reticulum]
   Genes: B4GALT2

160. (No9) (HMR_0765No9)
   pmet_HMR_0765 [endoplasmic reticulum] + 5.4616e-08 prot_Q9UBX8 [extracellular] -> LacCer pool [endoplasmic reticulum] + UDP [endoplasmic reticulum]
   Genes: B4GALT6

161. (No10) (HMR_0765No10)
   pmet_HMR_0765 [endoplasmic reticulum] + 5.4616e-08 prot_Q86VD9 [extracellular] -> LacCer pool [endoplasmic reticulum] + UDP [endoplasmic reticulum]
   Genes: PIGZ

162. (No11) (HMR_0765No11)
   pmet_HMR_0765 [endoplasmic reticulum] + 7.716e-05 prot_O60513 [extracellular] -> LacCer pool [endoplasmic reticulum] + UDP [endoplasmic reticulum]
   Genes: B4GALT4

163. (No12) (HMR_0765No12)
   0.024172 prot_P46977 [extracellular] + pmet_HMR_0765 [endoplasmic reticulum] -> LacCer pool [endoplasmic reticulum] + UDP [endoplasmic reticulum]
   Genes: STT3A

164. (No13) (HMR_0765No13)
   pmet_HMR_0765 [endoplasmic reticulum] + 5.4616e-08 prot_Q9NYU2 [extracellular] -> LacCer pool [endoplasmic reticulum] + UDP [endoplasmic reticulum]
   Genes: UGGT1

165. (No14) (HMR_0765No14)
   pmet_HMR_0765 [endoplasmic reticulum] + 5.4616e-08 prot_Q6L9W6 [extracellular] -> LacCer pool [endoplasmic reticulum] + UDP [endoplasmic reticulum]
   Genes: B4GALNT3

166. (No15) (HMR_0765No15)
   pmet_HMR_0765 [endoplasmic reticulum] + 5.4616e-08 prot_Q9H3S5 [extracellular] -> LacCer pool [endoplasmic reticulum] + UDP [endoplasmic reticulum]
   Genes: PIGM

167. (No16) (HMR_0765No16)
   pmet_HMR_0765 [endoplasmic reticulum] + 0.00011201 prot_O15294 [extracellular] -> LacCer pool [endoplasmic reticulum] + UDP [endoplasmic reticulum]
   Genes: OGT

168. (No17) (HMR_0765No17)
   5.4616e-08 prot_O43286 [extracellular] + pmet_HMR_0765 [endoplasmic reticulum] -> LacCer pool [endoplasmic reticulum] + UDP [endoplasmic reticulum]
   Genes: B4GALT5

169. (No18) (HMR_0765No18)
   5.4616e-08 prot_O60512 [extracellular] + pmet_HMR_0765 [endoplasmic reticulum] -> LacCer pool [endoplasmic reticulum] + UDP [endoplasmic reticulum]
   Genes: B4GALT3

170. (No19) (HMR_0765No19)
   pmet_HMR_0765 [endoplasmic reticulum] + 5.4616e-08 prot_Q8NCR0 [extracellular] -> LacCer pool [endoplasmic reticulum] + UDP [endoplasmic reticulum]
   Genes: B3GALNT2

171. (No20) (HMR_0765No20)
   pmet_HMR_0765 [endoplasmic reticulum] + 0.0076523 prot_Q8NBL1 [extracellular] -> LacCer pool [endoplasmic reticulum] + UDP [endoplasmic reticulum]
   Genes: POGLUT1

172. (No21) (HMR_0765No21)
   0.024172 prot_Q8TCJ2 [extracellular] + pmet_HMR_0765 [endoplasmic reticulum] -> LacCer pool [endoplasmic reticulum] + UDP [endoplasmic reticulum]
   Genes: STT3B

173. (No22) (HMR_0765No22)
   pmet_HMR_0765 [endoplasmic reticulum] + 0.0015694 prot_Q9NY97 [extracellular] -> LacCer pool [endoplasmic reticulum] + UDP [endoplasmic reticulum]
   Genes: B3GNT2

174. (No23) (HMR_0765No23)
   pmet_HMR_0765 [endoplasmic reticulum] + 5.4616e-08 prot_Q6P4F1 [extracellular] -> LacCer pool [endoplasmic reticulum] + UDP [endoplasmic reticulum]
   Genes: POFUT3

175. (No24) (HMR_0765No24)
   pmet_HMR_0765 [endoplasmic reticulum] + 5.4616e-08 prot_Q67FW5 [extracellular] -> LacCer pool [endoplasmic reticulum] + UDP [endoplasmic reticulum]
   Genes: QTGAL

176. (No25) (HMR_0765No25)
   pmet_HMR_0765 [endoplasmic reticulum] + 5.4616e-08 prot_Q7Z7M8 [extracellular] -> LacCer pool [endoplasmic reticulum] + UDP [endoplasmic reticulum]
   Genes: B3GNT8

177. (No26) (HMR_0765No26)
   pmet_HMR_0765 [endoplasmic reticulum] + 0.0015694 prot_Q9Y2A9 [extracellular] -> LacCer pool [endoplasmic reticulum] + UDP [endoplasmic reticulum]
   Genes: B3GNT3

178. (No27) (HMR_0765No27)
   pmet_HMR_0765 [endoplasmic reticulum] + 5.4616e-08 prot_Q76KP1 [extracellular] -> LacCer pool [endoplasmic reticulum] + UDP [endoplasmic reticulum]
   Genes: B4GALNT4

179. (No28) (HMR_0765No28)
   pmet_HMR_0765 [endoplasmic reticulum] + 5.4616e-08 prot_Q6Y288 [extracellular] -> LacCer pool [endoplasmic reticulum] + UDP [endoplasmic reticulum]
   Genes: B3GLCT

180. (No29) (HMR_0765No29)
   pmet_HMR_0765 [endoplasmic reticulum] + 5.4616e-08 prot_Q495W5 [extracellular] -> LacCer pool [endoplasmic reticulum] + UDP [endoplasmic reticulum]
   Genes: POFUT4

181. (No30) (HMR_0765No30)
   pmet_HMR_0765 [endoplasmic reticulum] + 5.4616e-08 prot_Q6UX72 [extracellular] -> LacCer pool [endoplasmic reticulum] + UDP [endoplasmic reticulum]
   Genes: B3GNT9